AGORA2 Vibrio fluvialis 560: Vitamin B6 metabolism
Organism: Vibrio fluvialis 560
12 reactions and 10 genes.

reaction | equation | compartment | EC | gene rule | PMID
E4PD: Erythrose 4-phosphate dehydrogenase | D-Erythrose 4-phosphate + H2O + NAD+ <=> 4-Phospho-D-erythronate + 2 H+ + NADH | cytosol | 1.2.1.72 | ((g.244760.CDS.3918 or g.244760.CDS.1940)) or ((g.244760.CDS.454)) | -
PERD: Erythronate 4-phosphate (4per) dehydrogenase | 4-Phospho-D-erythronate + NAD+ <=> H+ + NADH + 2-Oxo-3-hydroxy-4-phosphobutanoate | cytosol | 1.1.1.290 | g.244760.CDS.995 | -
OHPBAT: O-Phospho-4-hydroxy-L-threonine:2-oxoglutarate aminotransferase | L-glutamate + 2-Oxo-3-hydroxy-4-phosphobutanoate <=> 2-Oxoglutarate + O-Phospho-4-hydroxy-L-threonine | cytosol | 2.6.1.52 | g.244760.CDS.2916 | -
4HTHRS: 4-Hydroxy-L-threonine synthase | H2O + O-Phospho-4-hydroxy-L-threonine => 4-Hydroxy-L-threonine + phosphate | cytosol | 4.2.3.1 | g.244760.CDS.4143 | -
PHTHRDH: NAD-dependent threonine 4-phosphate dehydrogenase | NAD+ + O-Phospho-4-hydroxy-L-threonine <=> 2-Amino-3-oxo-4-phosphonooxybutyrate + H+ + NADH | cytosol | 1.1.1.262 | ((g.244760.CDS.1547)) or ((g.244760.CDS.1547)) | -
AMOPBHL: 4-hydroxythreonine-4-phosphate dehydrogenase | 2-Amino-3-oxo-4-phosphonooxybutyrate + H+ => 3-Amino-2-oxopropyl phosphate + CO2 | cytosol | 1.1.1.262 | g.244760.CDS.1547 | -
PDX5PSYN: pyridoxine 5-phosphate synthase | 3-Amino-2-oxopropyl phosphate + 1-deoxy-D-xylulose 5-phosphate => 2 H2O + H+ + Pyridoxine 5-phosphate + phosphate | cytosol | 2.6.99.2 | g.244760.CDS.2319 | -
PDX5PO: Pyridoxine 5-Phosphate Oxidase | O2 + Pyridoxine 5-phosphate => Hydrogen peroxide + Pyridoxal 5-phosphate | cytosol | 1.4.3.5 | g.244760.CDS.2345 | -
PYDAMK: Pyridoxamine Kinase | ATP + Pyridoxamine => ADP + H+ + Pyridoxamine 5-phosphate | cytosol | 2.7.1.35 | g.244760.CDS.4209 | -
PYAM5POr: Pyridoxamine 5-Phosphate Oxidase | H2O + O2 + Pyridoxamine 5-phosphate => Hydrogen peroxide + Ammonium + Pyridoxal 5-phosphate | cytosol | 1.4.3.5 | g.244760.CDS.2345 | -
PYDXK: Pyridoxal Kinase | ATP + Pyridoxal => ADP + H+ + Pyridoxal 5-phosphate | cytosol | 2.7.1.35 | g.244760.CDS.4209 | -
PYDXNK: Pyridoxine Kinase | ATP + Pyridoxine => ADP + H+ + Pyridoxine 5-phosphate | cytosol | 2.7.1.35 | g.244760.CDS.4209 | -

Genes: g.244760.CDS.4143, g.244760.CDS.1547, g.244760.CDS.3918, g.244760.CDS.1940, g.244760.CDS.454, g.244760.CDS.2916, g.244760.CDS.2345, g.244760.CDS.2319, g.244760.CDS.995, g.244760.CDS.4209